AGORA2 Escherichia coli KTE205: Transport, periplasmatic (part 3 of 6)
Organism: Escherichia coli KTE205
1137 reactions.

371. cerivastatin-M1-glucuronide diffusion extracellular to periplasm (CVM1GLUCtex)
   cerivastatin-M1-glucuronide [extracellular space] ⇌ cerivastatin-M1-glucuronide [periplasm]

372. Glucuronate transport in via proton symport cerivastatin-M1-glucuronide, periplasmatic (CVM1GLUCt2pp)
   cerivastatin-M1-glucuronide [periplasm] + H+ [periplasm] → cerivastatin-M1-glucuronide [cytosol] + H+ [cytosol]

373. cerivastatin-M23-glucuronide diffusion extracellular to periplasm (CVM23GLUCtex)
   cerivastatin-M23-glucuronide [extracellular space] ⇌ cerivastatin-M23-glucuronide [periplasm]

374. Glucuronate transport in via proton symport cerivastatin-M23-glucuronide, periplasmatic (CVM23GLUCt2pp)
   cerivastatin-M23-glucuronide [periplasm] + H+ [periplasm] → cerivastatin-M23-glucuronide [cytosol] + H+ [cytosol]

375. Cytidine diffusion extracellular to periplasm (CYTDtex)
   Cytidine [extracellular space] ⇌ Cytidine [periplasm]

376. Cytidine Transport in via Proton Symport, Reversible, periplasmatic (CYTDt2rpp)
   Cytidine [periplasm] + H+ [periplasm] ⇌ Cytidine [cytosol] + H+ [cytosol]

377. Deaminated Amiodarone Glucuronide (M14) diffusion extracellular to periplasm (DAA_GLCtex)
   Deaminated Amiodarone Glucuronide (M14) [extracellular space] ⇌ Deaminated Amiodarone Glucuronide (M14) [periplasm]

378. Glucuronate transport in via proton symport Deaminated Amiodarone Glucuronide (M14), periplasmatic (DAA_GLCt2pp)
   Deaminated Amiodarone Glucuronide (M14) [periplasm] + H+ [periplasm] → Deaminated Amiodarone Glucuronide (M14) [cytosol] + H+ [cytosol]

379. beta-glucuronidase reaction product export Deaminated Amiodarone (M5), periplasmatic (DAAtepp)
   Deaminated Amiodarone (M5) [cytosol] → Deaminated Amiodarone (M5) [periplasm]

380. Deaminated Amiodarone (M5) diffusion extracellular to periplasm (DAAtex)
   Deaminated Amiodarone (M5) [extracellular space] ⇌ Deaminated Amiodarone (M5) [periplasm]

381. 2-deoxyadenosine diffusion extracellular to periplasm (DAD_2tex)
   2-deoxyadenosine [extracellular space] ⇌ 2-deoxyadenosine [periplasm]

382. deoxyadenosine transport in via proton symport reversible, periplasmatic (DADNt2rpp)
   2-deoxyadenosine [periplasm] + H+ [periplasm] ⇌ 2-deoxyadenosine [cytosol] + H+ [cytosol]

383. Diclofenac Acyl Glucuronide diffusion extracellular to periplasm (DCF_GLCtex)
   Diclofenac Acyl Glucuronide [extracellular space] ⇌ Diclofenac Acyl Glucuronide [periplasm]

384. Glucuronate transport in via proton symport Diclofenac Acyl Glucuronide, periplasmatic (DCF_GLCt2pp)
   Diclofenac Acyl Glucuronide [periplasm] + H+ [periplasm] → Diclofenac Acyl Glucuronide [cytosol] + H+ [cytosol]

385. beta-glucuronidase reaction product export Diclofenac, periplasmatic (DCFtepp)
   Diclofenac [cytosol] → Diclofenac [periplasm]

386. Diclofenac diffusion extracellular to periplasm (DCFtex)
   Diclofenac [extracellular space] ⇌ Diclofenac [periplasm]

387. deoxycholic acid diffusion extracellular to periplasm (DCHACtex)
   deoxycholic acid [extracellular space] ⇌ deoxycholic acid [periplasm]

388. Deoxycytidine diffusion extracellular to periplasm (DCYTtex)
   Deoxycytidine [extracellular space] ⇌ Deoxycytidine [periplasm]

389. deoxycytidine transport in via proton symport reversible, periplasmatic (DCYTt2rpp)
   Deoxycytidine [periplasm] + H+ [periplasm] ⇌ Deoxycytidine [cytosol] + H+ [cytosol]

390. Di-N-Desethylamiodarone Glucuronide Conjugate (DDEA_Glc)  diffusion extracellular to periplasm (DDEA_GLCtex)
   Di-N-Desethylamiodarone Glucuronide Conjugate (DDEA_Glc) [extracellular space] ⇌ Di-N-Desethylamiodarone Glucuronide Conjugate (DDEA_Glc) [periplasm]

391. Glucuronate transport in via proton symport Di-N-Desethylamiodarone Glucuronide Conjugate (DDEA_Glc), periplasmatic (DDEA_GLCt2pp)
   Di-N-Desethylamiodarone Glucuronide Conjugate (DDEA_Glc) [periplasm] + H+ [periplasm] → Di-N-Desethylamiodarone Glucuronide Conjugate (DDEA_Glc) [cytosol] + H+ [cytosol]

392. beta-glucuronidase reaction product export Di-N-Desethylamiodarone (DDEA), periplasmatic (DDEAtepp)
   Di-N-Desethylamiodarone (DDEA) [cytosol] → Di-N-Desethylamiodarone (DDEA) [periplasm]

393. Di-N-Desethylamiodarone (DDEA)  diffusion extracellular to periplasm (DDEAtex)
   Di-N-Desethylamiodarone (DDEA) [extracellular space] ⇌ Di-N-Desethylamiodarone (DDEA) [periplasm]

394. Desmethylastemozole Glucuronide diffusion extracellular to periplasm (DES_ASTZL_GLCtex)
   Desmethylastemozole Glucuronide [extracellular space] ⇌ Desmethylastemozole Glucuronide [periplasm]

395. Glucuronate transport in via proton symport Desmethylastemozole Glucuronide, periplasmatic (DES_ASTZL_GLCt2pp)
   Desmethylastemozole Glucuronide [periplasm] + H+ [periplasm] → Desmethylastemozole Glucuronide [cytosol] + H+ [cytosol]

396. beta-glucuronidase reaction product export Desmethylastemizole, periplasmatic (DES_ASTZLtepp)
   Desmethylastemizole [cytosol] → Desmethylastemizole [periplasm]

397. Desmethylastemizole diffusion extracellular to periplasm (DES_ASTZLtex)
   Desmethylastemizole [extracellular space] ⇌ Desmethylastemizole [periplasm]

398. Gemcitabine diffusion extracellular to periplasm (DFDCYTDtex)
   Gemcitabine [extracellular space] ⇌ Gemcitabine [periplasm]

399. Cytidine Deaminase (Gemcitabine), periplasmatic (DFDCYTDDepp)
   Gemcitabine + H2O + H+ → 2,2-Difluorodeoxyuridine + Ammonium  (periplasm)

400. 2,2-Difluorodeoxyuridine diffusion extracellular to periplasm (DFDURItex)
   2,2-Difluorodeoxyuridine [extracellular space] ⇌ 2,2-Difluorodeoxyuridine [periplasm]

401. glycochenodeoxycholate diffusion extracellular to periplasm (DGCHOLtex)
   glycochenodeoxycholate [extracellular space] ⇌ glycochenodeoxycholate [periplasm]

402. Deoxyguanosine diffusion extracellular to periplasm (DGSNtex)
   Deoxyguanosine [extracellular space] ⇌ Deoxyguanosine [periplasm]

403. deoxyguanosine transport in via proton symport, periplasmatic (DGSNt2pp)
   Deoxyguanosine [periplasm] + H+ [periplasm] → Deoxyguanosine [cytosol] + H+ [cytosol]

404. 5,6-Dihydro-5-fluorouracil diffusion extracellular to periplasm (DH5FURAtex)
   5,6-Dihydro-5-fluorouracil [extracellular space] ⇌ 5,6-Dihydro-5-fluorouracil [periplasm]

405. 5,6-Dihydro 5-Fluoro Uracil Transport via Faciliated Diffusion, periplasmatic (DH5FURAtpp)
   5,6-Dihydro-5-fluorouracil [periplasm] ⇌ 5,6-Dihydro-5-fluorouracil [cytosol]

406. Digoxin 16-Glucuronide diffusion extracellular to periplasm (DIGOXIN_GLCtex)
   Digoxin 16-Glucuronide [extracellular space] ⇌ Digoxin 16-Glucuronide [periplasm]

407. Glucuronate transport in via proton symport Digoxin 16-Glucuronide, periplasmatic (DIGOXIN_GLCt2pp)
   Digoxin 16-Glucuronide [periplasm] + H+ [periplasm] → Digoxin 16-Glucuronide [cytosol] + H+ [cytosol]

408. beta-glucuronidase reaction product export Digoxin, periplasmatic (DIGOXINtepp)
   Digoxin [cytosol] → Digoxin [periplasm]

409. Digoxin diffusion extracellular to periplasm (DIGOXINtex)
   Digoxin [extracellular space] ⇌ Digoxin [periplasm]

410. Deoxyinosine diffusion extracellular to periplasm (DINtex)
   Deoxyinosine [extracellular space] ⇌ Deoxyinosine [periplasm]

411. deoxyinosine transport in via proton symport, periplasmatic (DINSt2pp)
   Deoxyinosine [periplasm] + H+ [periplasm] → Deoxyinosine [cytosol] + H+ [cytosol]

412. Deleobuvir Glucuronide diffusion extracellular to periplasm (DLB_GLCtex)
   Deleobuvir Glucuronide [extracellular space] ⇌ Deleobuvir Glucuronide [periplasm]

413. Glucuronate transport in via proton symport Deleobuvir Glucuronide, periplasmatic (DLB_GLCt2pp)
   Deleobuvir Glucuronide [periplasm] + H+ [periplasm] → Deleobuvir Glucuronide [cytosol] + H+ [cytosol]

414. beta-glucuronidase reaction product export Deleobuvir, periplasmatic (DLBtepp)
   Deleobuvir [cytosol] → Deleobuvir [periplasm]

415. Deleobuvir diffusion extracellular to periplasm (DLBtex)
   Deleobuvir [extracellular space] ⇌ Deleobuvir [periplasm]

416. Dimethylamine diffusion extracellular to periplasm (DMAtex)
   Dimethylamine [extracellular space] ⇌ Dimethylamine [periplasm]

417. Dimethylamine transport via proton symport, reversible, periplasmatic (DMAt2rpp)
   Dimethylamine [periplasm] + H+ [periplasm] ⇌ Dimethylamine [cytosol] + H+ [cytosol]

418. Dimethyl sulfoxide diffusion extracellular to periplasm (DMSOtex)
   Dimethyl sulfoxide [extracellular space] ⇌ Dimethyl sulfoxide [periplasm]

419. Dimethyl sulfide diffusion extracellular to periplasm (DMStex)
   Dimethyl sulfide [extracellular space] ⇌ Dimethyl sulfide [periplasm]

420. beta-glucuronidase reaction product export 5-O-Desmethyl Donepezil, periplasmatic (DNPZ_5DEStepp)
   5-O-Desmethyl Donepezil [cytosol] → 5-O-Desmethyl Donepezil [periplasm]

421. 5-O-Desmethyl Donepezil diffusion extracellular to periplasm (DNPZ_5DEStex)
   5-O-Desmethyl Donepezil [extracellular space] ⇌ 5-O-Desmethyl Donepezil [periplasm]

422. beta-glucuronidase reaction product export 6-O-Desmethyldonepezil, periplasmatic (DNPZ_6DEStepp)
   6-O-Desmethyldonepezil [cytosol] → 6-O-Desmethyldonepezil [periplasm]

423. 6-O-Desmethyldonepezil diffusion extracellular to periplasm (DNPZ_6DEStex)
   6-O-Desmethyldonepezil [extracellular space] ⇌ 6-O-Desmethyldonepezil [periplasm]

424. Donepezil Metabolite M11 diffusion extracellular to periplasm (DNPZ_M11tex)
   Donepezil Metabolite M11 [extracellular space] ⇌ Donepezil Metabolite M11 [periplasm]

425. Glucuronate transport in via proton symport Donepezil Metabolite M11, periplasmatic (DNPZ_M11t2pp)
   Donepezil Metabolite M11 [periplasm] + H+ [periplasm] → Donepezil Metabolite M11 [cytosol] + H+ [cytosol]

426. Donepezil Metabolite M12 diffusion extracellular to periplasm (DNPZ_M12tex)
   Donepezil Metabolite M12 [extracellular space] ⇌ Donepezil Metabolite M12 [periplasm]

427. Glucuronate transport in via proton symport Donepezil Metabolite M12, periplasmatic (DNPZ_M12t2pp)
   Donepezil Metabolite M12 [periplasm] + H+ [periplasm] → Donepezil Metabolite M12 [cytosol] + H+ [cytosol]

428. Donepezil Metabolite M13 diffusion extracellular to periplasm (DNPZ_M13tex)
   Donepezil Metabolite M13 [extracellular space] ⇌ Donepezil Metabolite M13 [periplasm]

429. Glucuronate transport in via proton symport Donepezil Metabolite M13, periplasmatic (DNPZ_M13t2pp)
   Donepezil Metabolite M13 [periplasm] + H+ [periplasm] → Donepezil Metabolite M13 [cytosol] + H+ [cytosol]

430. Donepezil Metabolite M14 diffusion extracellular to periplasm (DNPZ_M14tex)
   Donepezil Metabolite M14 [extracellular space] ⇌ Donepezil Metabolite M14 [periplasm]

431. Glucuronate transport in via proton symport Donepezil Metabolite M14, periplasmatic (DNPZ_M14t2pp)
   Donepezil Metabolite M14 [periplasm] + H+ [periplasm] → Donepezil Metabolite M14 [cytosol] + H+ [cytosol]

432. beta-glucuronidase reaction product export Donepezil Metabolite M9, periplasmatic (DNPZ_M9tepp)
   Donepezil Metabolite M9 [cytosol] → Donepezil Metabolite M9 [periplasm]

433. Donepezil Metabolite M9 diffusion extracellular to periplasm (DNPZ_M9tex)
   Donepezil Metabolite M9 [extracellular space] ⇌ Donepezil Metabolite M9 [periplasm]

434. Etravarine Dihydroxylated Glucuronide diffusion extracellular to periplasm (DOH_ETR_GLCtex)
   Etravarine Dihydroxylated Glucuronide [extracellular space] ⇌ Etravarine Dihydroxylated Glucuronide [periplasm]

435. Glucuronate transport in via proton symport Etravarine Dihydroxylated Glucuronide, periplasmatic (DOH_ETR_GLCt2pp)
   Etravarine Dihydroxylated Glucuronide [periplasm] + H+ [periplasm] → Etravarine Dihydroxylated Glucuronide [cytosol] + H+ [cytosol]

436. beta-glucuronidase reaction product export Etravarine Dihydroxylated (M4  M5  M6), periplasmatic (DOH_ETRtepp)
   Etravarine Dihydroxylated (M4, M5, M6) [cytosol] → Etravarine Dihydroxylated (M4, M5, M6) [periplasm]

437. Etravarine Dihydroxylated (M4, M5, M6) diffusion extracellular to periplasm (DOH_ETRtex)
   Etravarine Dihydroxylated (M4, M5, M6) [extracellular space] ⇌ Etravarine Dihydroxylated (M4, M5, M6) [periplasm]

438. Dihydroxyvoriconazole Glucuronide diffusion extracellular to periplasm (DOH_VCZ_GLCtex)
   Dihydroxyvoriconazole Glucuronide [extracellular space] ⇌ Dihydroxyvoriconazole Glucuronide [periplasm]

439. Glucuronate transport in via proton symport Dihydroxyvoriconazole Glucuronide, periplasmatic (DOH_VCZ_GLCt2pp)
   Dihydroxyvoriconazole Glucuronide [periplasm] + H+ [periplasm] → Dihydroxyvoriconazole Glucuronide [cytosol] + H+ [cytosol]

440. beta-glucuronidase reaction product export Dihydroxyvoriconazole, periplasmatic (DOH_VCZtepp)
   Dihydroxyvoriconazole [cytosol] → Dihydroxyvoriconazole [periplasm]

441. Dihydroxyvoriconazole diffusion extracellular to periplasm (DOH_VCZtex)
   Dihydroxyvoriconazole [extracellular space] ⇌ Dihydroxyvoriconazole [periplasm]

442. 2-deoxy-D-ribose diffusion extracellular to periplasm (DRIBtex)
   2-deoxy-D-ribose [extracellular space] ⇌ 2-deoxy-D-ribose [periplasm]

443. Deoxyribose transport via ABC system, periplasmatic (DRIBabcpp)
   ATP [cytosol] + 2-deoxy-D-ribose [periplasm] + H2O [cytosol] → ADP [cytosol] + 2-deoxy-D-ribose [cytosol] + H+ [cytosol] + phosphate [cytosol]

444. Deoxyuridine diffusion extracellular to periplasm (DURItex)
   Deoxyuridine [extracellular space] ⇌ Deoxyuridine [periplasm]

445. deoxyuridine transport in via proton symport, periplasmatic (DURIt2pp)
   Deoxyuridine [periplasm] + H+ [periplasm] → Deoxyuridine [cytosol] + H+ [cytosol]

446. Dextrorphan O-Glucuronide diffusion extracellular to periplasm (DXO_GLCtex)
   Dextrorphan O-Glucuronide [extracellular space] ⇌ Dextrorphan O-Glucuronide [periplasm]

447. Glucuronate transport in via proton symport Dextrorphan O-Glucuronide, periplasmatic (DXO_GLCt2pp)
   Dextrorphan O-Glucuronide [periplasm] + H+ [periplasm] → Dextrorphan O-Glucuronide [cytosol] + H+ [cytosol]

448. beta-glucuronidase reaction product export Dextrorphan, periplasmatic (DXOtepp)
   Dextrorphan [cytosol] → Dextrorphan [periplasm]

449. Dextrorphan diffusion extracellular to periplasm (DXOtex)
   Dextrorphan [extracellular space] ⇌ Dextrorphan [periplasm]

450. Efavirenz Glucuronide diffusion extracellular to periplasm (EFV_GLCtex)
   Efavirenz Glucuronide [extracellular space] ⇌ Efavirenz Glucuronide [periplasm]

451. Glucuronate transport in via proton symport Efavirenz Glucuronide, periplasmatic (EFV_GLCt2pp)
   Efavirenz Glucuronide [periplasm] + H+ [periplasm] → Efavirenz Glucuronide [cytosol] + H+ [cytosol]

452. beta-glucuronidase reaction product export Efavirenz, periplasmatic (EFVtepp)
   Efavirenz [cytosol] → Efavirenz [periplasm]

453. Efavirenz diffusion extracellular to periplasm (EFVtex)
   Efavirenz [extracellular space] ⇌ Efavirenz [periplasm]

454. Eltrombopag Glucuronide (M2) diffusion extracellular to periplasm (ELTR_GLCtex)
   Eltrombopag Glucuronide (M2) [extracellular space] ⇌ Eltrombopag Glucuronide (M2) [periplasm]

455. Glucuronate transport in via proton symport Eltrombopag Glucuronide (M2), periplasmatic (ELTR_GLCt2pp)
   Eltrombopag Glucuronide (M2) [periplasm] + H+ [periplasm] → Eltrombopag Glucuronide (M2) [cytosol] + H+ [cytosol]

456. Eltrombopag M3 (Glucuronide Conjugate) diffusion extracellular to periplasm (ELTR_M3tex)
   Eltrombopag M3 (Glucuronide Conjugate) [extracellular space] ⇌ Eltrombopag M3 (Glucuronide Conjugate) [periplasm]

457. Glucuronate transport in via proton symport Eltrombopag M3 (Glucuronide Conjugate), periplasmatic (ELTR_M3t2pp)
   Eltrombopag M3 (Glucuronide Conjugate) [periplasm] + H+ [periplasm] → Eltrombopag M3 (Glucuronide Conjugate) [cytosol] + H+ [cytosol]

458. Eltrombopag M4 (Glucuronide Conjugate) diffusion extracellular to periplasm (ELTR_M4tex)
   Eltrombopag M4 (Glucuronide Conjugate) [extracellular space] ⇌ Eltrombopag M4 (Glucuronide Conjugate) [periplasm]

459. Glucuronate transport in via proton symport Eltrombopag M4 (Glucuronide Conjugate), periplasmatic (ELTR_M4t2pp)
   Eltrombopag M4 (Glucuronide Conjugate) [periplasm] + H+ [periplasm] → Eltrombopag M4 (Glucuronide Conjugate) [cytosol] + H+ [cytosol]

460. beta-glucuronidase reaction product export Eltrombopag, periplasmatic (ELTRtepp)
   Eltrombopag [cytosol] → Eltrombopag [periplasm]

461. Eltrombopag diffusion extracellular to periplasm (ELTRtex)
   Eltrombopag [extracellular space] ⇌ Eltrombopag [periplasm]

462. 17beta-estradiol 3-glucosiduronic acid diffusion extracellular to periplasm (ESTRADIOLGLCtex)
   17beta-estradiol 3-glucosiduronic acid [extracellular space] ⇌ 17beta-estradiol 3-glucosiduronic acid [periplasm]

463. Glucuronate transport in via proton symport estradiol-17-glucuronide, periplasmatic (ESTRADIOLGLCt2ipp)
   17beta-estradiol 3-glucosiduronic acid [periplasm] + H+ [periplasm] → 17beta-estradiol 3-glucosiduronic acid [cytosol] + H+ [cytosol]

464. beta-glucuronidase reaction product export estradiol, periplasmatic (ESTRADIOLtepp)
   Estradiol c [cytosol] → Estradiol c [periplasm]

465. estradiol diffusion extracellular to periplasm (ESTRADIOLtex)
   Estradiol c [extracellular space] ⇌ Estradiol c [periplasm]

466. 16-Glucuronide-estriol diffusion extracellular to periplasm (ESTRIOLGLCtex)
   16-Glucuronide-estriol [extracellular space] ⇌ 16-Glucuronide-estriol [periplasm]

467. Glucuronate transport in via proton symport estriol-16-glucuronide, periplasmatic (ESTRIOLGLCt2pp)
   16-Glucuronide-estriol [periplasm] + H+ [periplasm] → 16-Glucuronide-estriol [cytosol] + H+ [cytosol]

468. beta-glucuronidase reaction product export estriol, periplasmatic (ESTRIOLtepp)
   Estriol c [cytosol] → Estriol c [periplasm]

469. estriol diffusion extracellular to periplasm (ESTRIOLtex)
   Estriol c [extracellular space] ⇌ Estriol c [periplasm]

470. estrone 3-glucosiduronic acid diffusion extracellular to periplasm (ESTRONEGLCtex)
   estrone 3-glucosiduronic acid [extracellular space] ⇌ estrone 3-glucosiduronic acid [periplasm]

471. Glucuronate transport in via proton symport Estrone-3-glucuronide, periplasmatic (ESTRONEGLCt2pp)
   estrone 3-glucosiduronic acid [periplasm] + H+ [periplasm] → estrone 3-glucosiduronic acid [cytosol] + H+ [cytosol]

472. estrone diffusion extracellular to periplasm (ESTRONEtex)
   Estrone cytosol [extracellular space] ⇌ Estrone cytosol [periplasm]

473. beta-glucuronidase reaction product export estrone, periplasmatic (ESTRONEtpp)
   Estrone cytosol [cytosol] → Estrone cytosol [periplasm]

474. etha[c] diffusion extracellular to periplasm (ETHAtex)
   Ethanolamine [extracellular space] ⇌ Ethanolamine [periplasm]

475. Ethanolamine transport in via proton symport, periplasmatic (ETHAt2pp)
   Ethanolamine [periplasm] + H+ [periplasm] → Ethanolamine [cytosol] + H+ [cytosol]

476. ethanesulfonate diffusion extracellular to periplasm (ETHSO3tex)
   ethanesulfonate [extracellular space] ⇌ ethanesulfonate [periplasm]

477. ethanesulfonate transport via ABC system, periplasmatic (ETHSO3abcpp)
   ATP [cytosol] + ethanesulfonate [periplasm] + H2O [cytosol] → ADP [cytosol] + ethanesulfonate [cytosol] + H+ [cytosol] + phosphate [cytosol]

478. ethanol diffusion extracellular to periplasm (ETOHtex)
   Ethanol [extracellular space] ⇌ Ethanol [periplasm]

479. ethanol reversible transport via proton symport, periplasmatic (ETOHt2rpp)
   Ethanol [periplasm] + H+ [periplasm] ⇌ Ethanol [cytosol] + H+ [cytosol]

480. Ezetimibe Glucuronide diffusion extracellular to periplasm (EZTMB_GLCtex)
   Ezetimibe Glucuronide [extracellular space] ⇌ Ezetimibe Glucuronide [periplasm]

481. Glucuronate transport in via proton symport Ezetimibe Glucuronide, periplasmatic (EZTMB_GLCt2pp)
   Ezetimibe Glucuronide [periplasm] + H+ [periplasm] → Ezetimibe Glucuronide [cytosol] + H+ [cytosol]

482. beta-glucuronidase reaction product export Ezetimibe, periplasmatic (EZTMBtepp)
   Ezetimibe [cytosol] → Ezetimibe [periplasm]

483. Ezetimibe diffusion extracellular to periplasm (EZTMBtex)
   Ezetimibe [extracellular space] ⇌ Ezetimibe [periplasm]

484. formaldehyde diffusion extracellular to periplasm (FALDtex)
   formaldehyde [extracellular space] ⇌ formaldehyde [periplasm]

485. Free Diffusion, periplasmatic (r1421pp)
   formaldehyde [periplasm] ⇌ formaldehyde [cytosol]

486. 5-Fluorocytosine diffusion extracellular to periplasm (FCSNtex)
   5-Fluorocytosine [extracellular space] ⇌ 5-Fluorocytosine [periplasm]

487. 5-fluorocytosine transport via Faciliated Diffusion, periplasmatic (FCSNtpp)
   5-Fluorocytosine [periplasm] ⇌ 5-Fluorocytosine [cytosol]

488. Fe2+ diffusion extracellular to periplasm (FE2tex)
   Fe2+ [extracellular space] ⇌ Fe2+ [periplasm]

489. iron (II) transport via ABC system, periplasmatic (FE2abcpp)
   ATP [cytosol] + Fe2+ [periplasm] + H2O [cytosol] → ADP [cytosol] + Fe2+ [cytosol] + H+ [cytosol] + phosphate [cytosol]

490. Fe3+ diffusion extracellular to periplasm (FE3tex)
   Fe3+ [extracellular space] ⇌ Fe3+ [periplasm]

491. iron (III) transport via ABC system, periplasmatic (FE3abcpp), EC 3.6.3.30
   ATP [cytosol] + Fe3+ [periplasm] + H2O [cytosol] → ADP [cytosol] + Fe3+ [cytosol] + H+ [cytosol] + phosphate [cytosol]

492. iron III transport, periplasmatic (FE3t4pp)
   Fe3+ [periplasm] → Fe3+ [cytosol]

493. Ferrichrome diffusion extracellular to periplasm (FECRMtex)
   Ferrichrome [extracellular space] ⇌ Ferrichrome [periplasm]

494. Ferrichrome transport via ABC module, periplasmatic (FECRMabcpp), EC 3.6.3.34
   ATP [cytosol] + Ferrichrome [periplasm] + H2O [cytosol] → ADP [cytosol] + Ferrichrome [cytosol] + H+ [cytosol] + phosphate [cytosol]

495. Folate secretion, periplasmatic (FOLtepp)
   Folate [cytosol] → Folate [periplasm]

496. Folate diffusion extracellular to periplasm (FOLtex)
   Folate [extracellular space] ⇌ Folate [periplasm]

497. Formate diffusion extracellular to periplasm (FORtex)
   Formate [extracellular space] ⇌ Formate [periplasm]

498. formate transport via diffusion, periplasmatic (FORtpp)
   Formate [periplasm] ⇌ Formate [cytosol]

499. D-Fructuronate diffusion extracellular to periplasm (FRUURtex)
   D-Fructuronate [extracellular space] ⇌ D-Fructuronate [periplasm]

500. D-fructuronate transport via proton symport, reversible, periplasmatic (FRUURt2rpp)
   D-Fructuronate [periplasm] + H+ [periplasm] ⇌ D-Fructuronate [cytosol] + H+ [cytosol]

501. D-Fructose diffusion extracellular to periplasm (FRUtex)
   D-Fructose [extracellular space] ⇌ D-Fructose [periplasm]

502. D-fructose transport via PEP:Pyr PTS, periplasmatic (FRUptspp)
   D-Fructose [periplasm] + Phosphoenolpyruvate [cytosol] → D-Fructose 1-phosphate [cytosol] + Pyruvate [cytosol]

503. L-Fucose 1-phosphate diffusion extracellular to periplasm (FUC1P_Ltex)
   L-Fucose 1-phosphate [extracellular space] ⇌ L-Fucose 1-phosphate [periplasm]

504. Fucose 1-phosphate transport via phosphate antiport, periplasmatic (F1PPtpp)
   L-Fucose 1-phosphate [periplasm] + 2 phosphate [cytosol] ⇌ L-Fucose 1-phosphate [cytosol] + 2 phosphate [periplasm]

505. Fumarate diffusion extracellular to periplasm (FUMtex)
   Fumarate [extracellular space] ⇌ Fumarate [periplasm]

506. Fumarate transport via proton symport (2 H), periplasmatic (FUMt2_2pp)
   Fumarate [periplasm] + 2 H+ [periplasm] → Fumarate [cytosol] + 2 H+ [cytosol]

507. Fumarate transport via diffusion, periplasmatic (FUMtpp)
   Fumarate [cytosol] ⇌ Fumarate [periplasm]

508. fumarate irreversible transport via symport, periplasmatic (FUMt2pp)
   Fumarate [periplasm] + H+ [periplasm] → Fumarate [cytosol] + H+ [cytosol]

509. fluvstatin-glucuronide diffusion extracellular to periplasm (FVSGLUCtex)
   fluvstatin-glucuronide [extracellular space] ⇌ fluvstatin-glucuronide [periplasm]

510. Glucuronate transport in via proton symport fluvstatin-glucuronide, periplasmatic (FVSGLUCt2pp)
   fluvstatin-glucuronide [periplasm] + H+ [periplasm] → fluvstatin-glucuronide [cytosol] + H+ [cytosol]

511. des-isopropyl-dihydro-fluvastatin-tetranor-glucuronide diffusion extracellular to periplasm (FVSTETGLUtex)
   des-isopropyl-dihydro-fluvastatin-tetranor-glucuronide [extracellular space] ⇌ des-isopropyl-dihydro-fluvastatin-tetranor-glucuronide [periplasm]

512. Glucuronate transport in via proton symport des-isopropyl-dihydro-fluvastatin-tetranor-glucuronide, periplasmatic (FVSTETGLUt2pp)
   des-isopropyl-dihydro-fluvastatin-tetranor-glucuronide [periplasm] + H+ [periplasm] → des-isopropyl-dihydro-fluvastatin-tetranor-glucuronide [cytosol] + H+ [cytosol]

513. beta-glucuronidase reaction product export des-isopropyl-dihydro-fluvastatin-tetranor, periplasmatic (FVSTETtepp)
   des-isopropyl-dihydro-fluvastatin-tetranor [cytosol] → des-isopropyl-dihydro-fluvastatin-tetranor [periplasm]

514. des-isopropyl-dihydro-fluvastatin-tetranor diffusion extracellular to periplasm (FVSTETtex)
   des-isopropyl-dihydro-fluvastatin-tetranor [extracellular space] ⇌ des-isopropyl-dihydro-fluvastatin-tetranor [periplasm]

515. beta-glucuronidase reaction product export fluvastatin, periplasmatic (FVStepp)
   fluvastatin [cytosol] → fluvastatin [periplasm]

516. fluvastatin diffusion extracellular to periplasm (FVStex)
   fluvastatin [extracellular space] ⇌ fluvastatin [periplasm]

517. D-Glucose 6-phosphate diffusion extracellular to periplasm (G6Ptex)
   D-Glucose 6-phosphate [extracellular space] ⇌ D-Glucose 6-phosphate [periplasm]

518. Glucose-6-phosphate transport via phosphate antiport, periplasmatic (G6Pt6_2pp)
   D-Glucose 6-phosphate [periplasm] + 2 phosphate [cytosol] → D-Glucose 6-phosphate [cytosol] + 2 phosphate [periplasm]

519. D-Galactonate diffusion extracellular to periplasm (GALCTN_Dtex)
   D-Galactonate [extracellular space] ⇌ D-Galactonate [periplasm]

520. D-galactonate transport via proton symport, reversible, periplasmatic (GALCTNt2rpp)
   D-Galactonate [periplasm] + H+ [periplasm] ⇌ D-Galactonate [cytosol] + H+ [cytosol]

521. D-Galactarate diffusion extracellular to periplasm (GALCT_Dtex)
   D-Galactarate [extracellular space] ⇌ D-Galactarate [periplasm]

522. galactarate transport in via proton symport, periplasmatic (GALACtpp)
   D-Galactarate [periplasm] + H+ [periplasm] ⇌ D-Galactarate [cytosol] + H+ [cytosol]

523. galactitol diffusion extracellular to periplasm (GALTtex)
   galactitol [extracellular space] ⇌ galactitol [periplasm]

524. Galactitol transport via PEP:Pyr PTS, periplasmatic (GALTptspp)
   galactitol [periplasm] + Phosphoenolpyruvate [cytosol] → Galactitol 1-phosphate [cytosol] + Pyruvate [cytosol]

525. galacturonate transport in via proton symport, periplasmatic (GALURt2rpp)
   D-Galacturonate [cytosol] + H+ [cytosol] ⇌ D-Galacturonate [periplasm] + H+ [periplasm]

526. D-Galacturonate diffusion extracellular to periplasm (GALURtex)
   D-Galacturonate [extracellular space] ⇌ D-Galacturonate [periplasm]

527. D-Galactose diffusion extracellular to periplasm (GALtex)
   D-Galactose [extracellular space] ⇌ D-Galactose [periplasm]

528. D-galactose transport via ABC system, periplasmatic (GALabcpp), EC 3.6.3.17
   ATP [cytosol] + D-Galactose [periplasm] + H2O [cytosol] → ADP [cytosol] + D-Galactose [cytosol] + H+ [cytosol] + phosphate [cytosol]

529. Galactose Transport (Uniport), periplasmatic (GALt1rpp)
   D-Galactose [periplasm] ⇌ D-Galactose [cytosol]

530. D-Galactose Transport via Proton Symport, periplasmatic (GALt2_2ipp)
   D-Galactose [periplasm] + 2 H+ [periplasm] → D-Galactose [cytosol] + 2 H+ [cytosol]

531. D-Glucosamine diffusion extracellular to periplasm (GAMtex)
   D-Glucosamine [extracellular space] ⇌ D-Glucosamine [periplasm]

532. D-glucosamine transport via PEP:Pyr PTS, periplasmatic (GAMptspp)
   D-Glucosamine [periplasm] + Phosphoenolpyruvate [cytosol] → D-Glucosamine 6-phosphate [cytosol] + Pyruvate [cytosol]

533. gamma-butyrobetaine transport, periplasmatic (GBBTNtpp)
   gamma-butyrobetaine [cytosol] → gamma-butyrobetaine [periplasm]

534. Glycocholate diffusion extracellular to periplasm (GCHOLAtex)
   glycocholate [extracellular space] ⇌ glycocholate [periplasm]

535. glucuronide-conjugate of 3-methoxy-acetaminophen diffusion extracellular to periplasm (GLC3MEACPtex)
   glucuronide-conjugate of 3-methoxy-acetaminophen [extracellular space] ⇌ glucuronide-conjugate of 3-methoxy-acetaminophen [periplasm]

536. Glucuronate transport in via proton symport glucuronide-conjugate of 3-methoxy-acetaminophen, periplasmatic (GLC3MEACPt2pp)
   glucuronide-conjugate of 3-methoxy-acetaminophen [periplasm] + H+ [periplasm] → glucuronide-conjugate of 3-methoxy-acetaminophen [cytosol] + H+ [cytosol]

537. D-gluconate diffusion extracellular to periplasm (GLCNtex)
   D-gluconate [extracellular space] ⇌ D-gluconate [periplasm]

538. D-gluconate transport via proton symport, reversible, periplasmatic (GLCNt2rpp)
   D-gluconate [periplasm] + H+ [periplasm] ⇌ D-gluconate [cytosol] + H+ [cytosol]

539. D-glucarate(2-) diffusion extracellular to periplasm (GLCRtex)
   D-glucarate(2-) [extracellular space] ⇌ D-glucarate(2-) [periplasm]

540. glucarate transport in via proton symport, periplasmatic (GLCRt2pp)
   D-glucarate(2-) [periplasm] + H+ [periplasm] ⇌ D-glucarate(2-) [cytosol] + H+ [cytosol]

541. D-glucuronate diffusion extracellular to periplasm (GLCURtex)
   D-glucuronate [extracellular space] ⇌ D-glucuronate [periplasm]

542. glucuronate transport in via proton symport, periplasmatic (GLCURt2rpp)
   D-glucuronate [periplasm] + H+ [periplasm] ⇌ D-glucuronate [cytosol] + H+ [cytosol]

543. D-glucose diffusion extracellular to periplasm (GLC_Dtex)
   D-glucose [extracellular space] ⇌ D-glucose [periplasm]

544. D-glucose transport via ABC system, periplasmatic (GLCabcpp), EC 3.6.3.17
   ATP [cytosol] + D-glucose [periplasm] + H2O [cytosol] → ADP [cytosol] + D-glucose [cytosol] + H+ [cytosol] + phosphate [cytosol]

545. D-glucose transport via PEP:Pyr PTS, periplasmatic (GLCptspp)
   D-glucose [periplasm] + Phosphoenolpyruvate [cytosol] → D-Glucose 6-phosphate [cytosol] + Pyruvate [cytosol]

546. L-glutamine diffusion extracellular to periplasm (GLN_Ltex)
   L-glutamine [extracellular space] ⇌ L-glutamine [periplasm]

547. L-glutamine transport via ABC system, periplasmatic (GLNabcpp), EC 3.6.3.21
   ATP [cytosol] + L-glutamine [periplasm] + H2O [cytosol] → ADP [cytosol] + L-glutamine [cytosol] + H+ [cytosol] + phosphate [cytosol]

548. L-glutamine reversible transport via proton symport, periplasmatic (GLNt2rpp)
   L-glutamine [periplasm] + H+ [periplasm] ⇌ L-glutamine [cytosol] + H+ [cytosol]

549. Galantamine Glucuronide diffusion extracellular to periplasm (GLTMN_GLCtex)
   Galantamine Glucuronide [extracellular space] ⇌ Galantamine Glucuronide [periplasm]

550. Glucuronate transport in via proton symport Galantamine Glucuronide, periplasmatic (GLTMN_GLCt2pp)
   Galantamine Glucuronide [periplasm] + H+ [periplasm] → Galantamine Glucuronide [cytosol] + H+ [cytosol]

551. beta-glucuronidase reaction product export Galantamine, periplasmatic (GLTMNtepp)
   Galantamine [cytosol] → Galantamine [periplasm]

552. Galantamine diffusion extracellular to periplasm (GLTMNtex)
   Galantamine [extracellular space] ⇌ Galantamine [periplasm]

553. L-glutamate diffusion extracellular to periplasm (GLU_Ltex)
   L-glutamate [extracellular space] ⇌ L-glutamate [periplasm]

554. L-glutamate transport via ABC system, periplasmatic (GLUabcpp), EC 3.6.3.21
   ATP [cytosol] + L-glutamate [periplasm] + H2O [cytosol] → ADP [cytosol] + L-glutamate [cytosol] + H+ [cytosol] + phosphate [cytosol]

555. L-glutamate transport in via proton symport, periplasmatic (GLUt2pp)
   L-glutamate [periplasm] + H+ [periplasm] → L-glutamate [cytosol] + H+ [cytosol]

556. Major Facilitator (Mfs) Tcdb:2.A.18.6.3, periplasmatic (r1144pp)
   L-glutamate [periplasm] + Sodium [periplasm] → L-glutamate [cytosol] + Sodium [cytosol]

557. Glycyl-L-asparagine diffusion extracellular to periplasm (GLYASNtex)
   Glycyl-L-asparagine [extracellular space] ⇌ Glycyl-L-asparagine [periplasm]

558. Glycyl-L-asparagine transport via ABC system, periplasmatic (GLYASNabcpp)
   ATP [cytosol] + Glycyl-L-asparagine [periplasm] + H2O [cytosol] → ADP [cytosol] + Glycyl-L-asparagine [cytosol] + H+ [cytosol] + phosphate [cytosol]

559. Glycyl-L-aspartate diffusion extracellular to periplasm (GLYASPtex)
   Glycyl-L-aspartate [extracellular space] ⇌ Glycyl-L-aspartate [periplasm]

560. Glycyl-L-aspartate transport via ABC system, periplasmatic (GLYASPabcpp)
   ATP [cytosol] + Glycyl-L-aspartate [periplasm] + H2O [cytosol] → ADP [cytosol] + Glycyl-L-aspartate [cytosol] + H+ [cytosol] + phosphate [cytosol]

561. glycine betaine diffusion extracellular to periplasm (GLYBtex)
   glycine betaine [extracellular space] ⇌ glycine betaine [periplasm]

562. Glycine betaine transport via ABC system, periplasmatic (GLYBabcpp)
   ATP [cytosol] + glycine betaine [periplasm] + H2O [cytosol] → ADP [cytosol] + glycine betaine [cytosol] + H+ [cytosol] + phosphate [cytosol]

563. Glycine betaine transport via proton symport, reversible, periplasmatic (GLYBt2rpp)
   glycine betaine [periplasm] + H+ [periplasm] ⇌ glycine betaine [cytosol] + H+ [cytosol]

564. Glycerol 3-phosphate diffusion extracellular to periplasm (GLYC3Ptex)
   Glycerol 3-phosphate [extracellular space] ⇌ Glycerol 3-phosphate [periplasm]

565. sn-Glycerol 3-phosphate transport via ABC system, periplasmatic (GLYC3Pabcpp), EC 3.6.3.20
   ATP [cytosol] + Glycerol 3-phosphate [periplasm] + H2O [cytosol] → ADP [cytosol] + Glycerol 3-phosphate [cytosol] + H+ [cytosol] + phosphate [cytosol]